One subsystem of Andres (Talon-Jost/SynCom), a genome-scale metabolic model of an organism or community that the file does not name: 4 reactions and 3 genes.

1. D-glucose-6-phosphate:NADP+ 1-oxidoreductase, EC 1.1.1.49
   NADP + D-glucose-6-phosphate <=> H+ + NADPH + 6-phospho-D-glucono-1-5-lactone  (cytosol)
   Genes: gnl_DSMZ_unitig_0_quiver_consensus_3693034_3691580 or gnl_DSMZ_unitig_0_quiver_consensus_5270166_5268724
   KEGG R00835; MetaNetX MNXR99907

2. 6-Phospho-D-glucono-1,5-lactone lactonohydrolase, EC 3.1.1.31
   H2O + 6-phospho-D-glucono-1-5-lactone => H+ + 6-Phospho-D-gluconate  (cytosol)
   Genes: gnl_DSMZ_unitig_0_quiver_consensus_5268725_5268000
   KEGG R02035; MetaNetX MNXR102539

3. beta-D-Glucose-6-phosphate:NADP+ 1-oxoreductase, EC 1.1.1.49
   NADP + beta-D-Glucose 6-phosphate <=> H+ + NADPH + 6-phospho-D-glucono-1-5-lactone  (cytosol)
   Genes: gnl_DSMZ_unitig_0_quiver_consensus_3693034_3691580 or gnl_DSMZ_unitig_0_quiver_consensus_5270166_5268724
   KEGG R02736; MetaNetX MNXR99903

4. D-glucose-6-phosphate:NADP+ 1-oxidoreductase, EC 1.1.1.49
   NADP + 6-O-phosphonato-alpha-D-glucopyranose <=> H+ + NADPH + 6-phospho-D-glucono-1-5-lactone  (cytosol)
   Genes: gnl_DSMZ_unitig_0_quiver_consensus_3693034_3691580 or gnl_DSMZ_unitig_0_quiver_consensus_5270166_5268724

Subsystem: pentose phosphate pathway (oxidative branch) I